One subsystem of AGORA2 Streptococcus agalactiae MRI Z1 213, a genome-scale metabolic model of Streptococcus agalactiae MRI Z1 213, version 2.01: 3 reactions and 7 genes.

1. 3, 4-Dihydroxyphenylethyleneglycol:NAD+ Oxidoreductase, EC 1.1.1.1
   3,4-Dihydroxymandelaldehyde + proton + Nicotinamide adenine dinucleotide - reduced <=> 3,4-Dihydroxyphenylethyleneglycol + Nicotinamide adenine dinucleotide  (cytosol)
   Genes: SAG0161_RS119235 or SAG0161_RS119240 or WP_001200714.1

2. ATP:[protein]-L-tyrosine O-phosphotransferase (receptor-type)
   ATP + proton + Protein tyrosine <=> Protein Tyrosine Phosphate + ADP  (cytosol)
   Genes: WP_000884293.1 or WP_000620984.1

3. Tyrosine Transaminase, EC 2.6.1.1, 2.6.1.5, 2.6.1.57, 2.6.1.9
   2-Oxoglutarate + L-tyrosine <=> 3-(4-hydroxyphenyl)pyruvate + L-glutamate  (cytosol)
   Genes: 1154876.3.1093_18.peg or 1154876.3.950_21.peg

Genes: SAG0161_RS119235, SAG0161_RS119240, WP_001200714.1, WP_000884293.1, WP_000620984.1, 1154876.3.1093_18.peg, 1154876.3.950_21.peg

Subsystem: Tyrosine metabolism